Path2Models BMID000000141653: Aflatoxin biosynthesis
Organism: Caldisericum exile (strain DSM 21853 / NBRC 104410 / AZM16c01)
1 reaction and 4 genes.
The model assigns no subsystems; reactions are grouped by the KEGG pathway of their KEGG reaction, so a group may be only a fragment of its pathway. Arrows are two-way because the pipeline did not curate directions.

1. Acetyl-CoA:carbon-dioxide ligase (ADP-forming), EC 6.4.1.2
   H(+) + malonyl-CoA(5-) + ADP + phosphate <=> acetyl-CoA(4-) + ATP + bicarbonate  (intracellular)
   Genes: CSE_14940 or CSE_14950 or CSE_14960 or CSE_14970
   KEGG R00742